One subsystem of UTI89 (PaulineGHG/aucomana), a genome-scale metabolic model of an organism or community that the file does not name: 3 reactions and 5 genes.

- a 7,8-dihydrofolate + NADPH + H+ -> a tetrahydrofolate + NADP+ in the cytosol. dihydrofolate reductase, encoded by (UTI89_C0054) or (UTI89_C1794).
- L-serine + a tetrahydrofolate <-> a 5,10-methylenetetrahydrofolate + glycine + H2O in the cytosol. serine hydroxymethyltransferase, encoded by UTI89_C2870.
- a 5,10-methylenetetrahydrofolate + dUMP -> dTMP + a 7,8-dihydrofolate in the cytosol. thymidylate synthetase, encoded by (UTI89_C3229) or (UTI89_C4433).

Subsystem: dTMP de novo biosynthesis (mitochondrial)